Transport, periplasmatic in Acinetobacter baumannii Ab33333 (part 1 of 2)
Subsystem of AGORA2 Acinetobacter baumannii Ab33333, a genome-scale metabolic model of Acinetobacter baumannii Ab33333, version 2.01. It holds 309 reactions.

1. 2-Hydroxyphenylacetate diffusion extracellular to periplasm (2HYOXPLACtex)
   2-Hydroxyphenylacetate [extracellular space] ⇌ 2-Hydroxyphenylacetate [periplasm]

2. 2-Hydroxyphenylacetate transport in via proton symport reversible, periplasmatic (2HYOXPLACt2rpp)
   2-Hydroxyphenylacetate [periplasm] + proton [periplasm] ⇌ 2-Hydroxyphenylacetate [cytosol] + proton [cytosol]

3. 4-Aminobutanoate diffusion extracellular to periplasm (4ABUTtex)
   4-Aminobutanoate [extracellular space] ⇌ 4-Aminobutanoate [periplasm]

4. Transport of 4-Aminobutyrate  via Proton Symport, Reversible, periplasmatic (ABUTt2rpp)
   4-Aminobutanoate [periplasm] + proton [periplasm] ⇌ 4-Aminobutanoate [cytosol] + proton [cytosol]

5. 4-hydroxyphenylacetate diffusion extracellular to periplasm (4HPHACtex)
   4-hydroxyphenylacetate [extracellular space] ⇌ 4-hydroxyphenylacetate [periplasm]

6. hydroxyphenylacetate transport in via proton symporter, periplasmatic (HPACt2rpp)
   4-hydroxyphenylacetate [periplasm] + proton [periplasm] ⇌ 4-hydroxyphenylacetate [cytosol] + proton [cytosol]

7. 7-Aminoclonazepam diffusion extracellular to periplasm (7A_CZPtex)
   7-Aminoclonazepam [extracellular space] ⇌ 7-Aminoclonazepam [periplasm]

8. 7-Aminoclonazepam transport, reversible, hypothetical reaction, periplasmatic (t7ACZPpp)
   7-Aminoclonazepam [periplasm] ⇌ 7-Aminoclonazepam [cytosol]

9. acetoacetate diffusion extracellular to periplasm (ACACtex)
   Acetoacetate [extracellular space] ⇌ Acetoacetate [periplasm]

10. Acetoacetate Transport via Proton Symport, periplasmatic (ACACt2pp)
   Acetoacetate [periplasm] + proton [periplasm] ⇌ Acetoacetate [cytosol] + proton [cytosol]

11. acetaldehyde diffusion extracellular to periplasm (ACALDtex)
   Acetaldehyde [extracellular space] ⇌ Acetaldehyde [periplasm]

12. Acetaldehyde Reversible Transport, periplasmatic (ACALDtpp)
   Acetaldehyde [periplasm] ⇌ Acetaldehyde [cytosol]

13. N-acetyl-D-glucosamine diffusion extracellular to periplasm (ACGAMtex)
   N-acetyl-D-glucosamine [extracellular space] ⇌ N-acetyl-D-glucosamine [periplasm]

14. N-Acetyl-D-glucosamine transport via PEP:Pyr PTS, periplasmatic (ACGAptspp)
   N-acetyl-D-glucosamine [periplasm] + Phosphoenolpyruvate [cytosol] → N-acetyl-D-glucosamine 6-phosphate(2-) [cytosol] + Pyruvate [cytosol]

15. acetate diffusion extracellular to periplasm (ACtex)
   Acetate [extracellular space] ⇌ Acetate [periplasm]

16. acetate transporter, periplasmatic (ACtrpp)
   Acetate [periplasm] ⇌ Acetate [cytosol]

17. Adenine diffusion extracellular to periplasm (ADEtex)
   Adenine [extracellular space] ⇌ Adenine [periplasm]

18. Adenosylcobalamin diffusion extracellular to periplasm (ADOCBLtex)
   Adenosylcobalamin [extracellular space] ⇌ Adenosylcobalamin [periplasm]

19. Adenosylcobalamin transport via ABC system, periplasmatic (ADOCBLabcpp)
   Adenosylcobalamin [periplasm] + ATP [cytosol] + Water [cytosol] → Adenosylcobalamin [cytosol] + ADP [cytosol] + proton [cytosol] + hydrogenphosphate [cytosol]

20. 2-Oxoglutarate diffusion extracellular to periplasm (AKGtex)
   2-Oxoglutarate [extracellular space] ⇌ 2-Oxoglutarate [periplasm]

21. 2-oxoglutarate reversible transport via symport, periplasmatic (AKGt2rpp)
   2-Oxoglutarate [periplasm] + proton [periplasm] ⇌ 2-Oxoglutarate [cytosol] + proton [cytosol]

22. L-alanyl-L-aspartate diffusion extracellular to periplasm (ALAASPtex)
   L-alanyl-L-aspartate [extracellular space] ⇌ L-alanyl-L-aspartate [periplasm]

23. L-alanyl-L-aspartate transport via ABC system, periplasmatic (ALAASPabcpp)
   L-alanyl-L-aspartate [periplasm] + ATP [cytosol] + Water [cytosol] → ADP [cytosol] + L-alanyl-L-aspartate [cytosol] + proton [cytosol] + hydrogenphosphate [cytosol]

24. L-alanyl-L-glutamine diffusion extracellular to periplasm (ALAGLNtex)
   L-alanyl-L-glutamine [extracellular space] ⇌ L-alanyl-L-glutamine [periplasm]

25. L-alanyl-L-glutamine transport via ABC system, periplasmatic (ALAGLNabcpp)
   L-alanyl-L-glutamine [periplasm] + ATP [cytosol] + Water [cytosol] → ADP [cytosol] + L-alanyl-L-glutamine [cytosol] + proton [cytosol] + hydrogenphosphate [cytosol]

26. L-alanyl-L-glutamate diffusion extracellular to periplasm (ALAGLUtex)
   L-alanyl-L-glutamate [extracellular space] ⇌ L-alanyl-L-glutamate [periplasm]

27. L-alanyl-L-glutamate transport via ABC system, periplasmatic (ALAGLUabcpp)
   L-alanyl-L-glutamate [periplasm] + ATP [cytosol] + Water [cytosol] → ADP [cytosol] + L-alanyl-L-glutamate [cytosol] + proton [cytosol] + hydrogenphosphate [cytosol]

28. L-alanylglycine diffusion extracellular to periplasm (ALAGLYtex)
   L-alanylglycine [extracellular space] ⇌ L-alanylglycine [periplasm]

29. L-alanylglycine transport via ABC system, periplasmatic (ALAGLYabcpp)
   L-alanylglycine [periplasm] + ATP [cytosol] + Water [cytosol] → ADP [cytosol] + L-alanylglycine [cytosol] + proton [cytosol] + hydrogenphosphate [cytosol]

30. L-alanyl-L-histidine diffusion extracellular to periplasm (ALAHIStex)
   L-alanyl-L-histidine [extracellular space] ⇌ L-alanyl-L-histidine [periplasm]

31. L-alanyl-L-histidine transport via ABC system, periplasmatic (ALAHISabcpp)
   L-alanyl-L-histidine [periplasm] + ATP [cytosol] + Water [cytosol] → ADP [cytosol] + L-alanyl-L-histidine [cytosol] + proton [cytosol] + hydrogenphosphate [cytosol]

32. L-alanyl-L-leucine diffusion extracellular to periplasm (ALALEUtex)
   L-alanyl-L-leucine [extracellular space] ⇌ L-alanyl-L-leucine [periplasm]

33. L-alanyl-L-leucine transport via ABC system, periplasmatic (ALALEUabcpp)
   L-alanyl-L-leucine [periplasm] + ATP [cytosol] + Water [cytosol] → ADP [cytosol] + L-alanyl-L-leucine [cytosol] + proton [cytosol] + hydrogenphosphate [cytosol]

34. L-alanyl-L-threonine diffusion extracellular to periplasm (ALATHRtex)
   L-alanyl-L-threonine [extracellular space] ⇌ L-alanyl-L-threonine [periplasm]

35. L-alanyl-L-threonine transport via ABC system, periplasmatic (ALATHRabcpp)
   L-alanyl-L-threonine [periplasm] + ATP [cytosol] + Water [cytosol] → ADP [cytosol] + L-alanyl-L-threonine [cytosol] + proton [cytosol] + hydrogenphosphate [cytosol]

36. D-alanine diffusion extracellular to periplasm (ALA_Dtex)
   D-alanine [extracellular space] ⇌ D-alanine [periplasm]

37. D-Alanine Transport via Proton Symport, periplasmatic (DALAt2rpp)
   D-alanine [periplasm] + proton [periplasm] ⇌ D-alanine [cytosol] + proton [cytosol]

38. L-alanine diffusion extracellular to periplasm (ALA_Ltex)
   L-alanine [extracellular space] ⇌ L-alanine [periplasm]

39. Transport of Alanine via Pat4, periplasmatic (ALAPAT4tepp)
   L-alanine [periplasm] ⇌ L-alanine [cytosol]

40. L-alanine transport in via proton symport, periplasmatic (ALAt2pp)
   L-alanine [periplasm] + proton [periplasm] → L-alanine [cytosol] + proton [cytosol]

41. Alanine-Sodium Symporter, periplasmatic (ALAt4pp)
   L-alanine [periplasm] + Sodium [periplasm] → L-alanine [cytosol] + Sodium [cytosol]

42. Allantoin diffusion extracellular to periplasm (ALLTNtex)
   Allantoin [extracellular space] ⇌ Allantoin [periplasm]

43. Allatoin transport in via proton symport, periplasmatic (ALLTNt2rpp)
   Allantoin [periplasm] + proton [periplasm] ⇌ Allantoin [cytosol] + proton [cytosol]

44. 7-Amino Nitrozepam diffusion extracellular to periplasm (ANZPtex)
   7-Amino Nitrozepam [extracellular space] ⇌ 7-Amino Nitrozepam [periplasm]

45. 7-Amino Nitrozepam transport, reversible, hypothetical reaction, periplasmatic (tANZPpp)
   7-Amino Nitrozepam [periplasm] ⇌ 7-Amino Nitrozepam [cytosol]

46. Arbutin diffusion extracellular to periplasm (ARBTtex)
   Arbutin [extracellular space] ⇌ Arbutin [periplasm]

47. arbutin transport via PEP:Pyr PTS, periplasmatic (ARBTptspp)
   Arbutin [periplasm] + Phosphoenolpyruvate [cytosol] → Arbutin 6-phosphate [cytosol] + Pyruvate [cytosol]

48. L-arginine diffusion extracellular to periplasm (ARG_Ltex)
   L-arginine [extracellular space] ⇌ L-arginine [periplasm]

49. L arginine transport in via proton symport, periplasmatic (ARGt2pp)
   L-arginine [periplasm] + proton [periplasm] → L-arginine [cytosol] + proton [cytosol]

50. Y+Lat2 Utilized Transport, periplasmatic (r1667pp)
   L-arginine [periplasm] + Ornithine [cytosol] ⇌ L-arginine [cytosol] + Ornithine [periplasm]

51. ornithine transport via ABC system, periplasmatic (ORNabcpp), EC 3.6.3.21
   ATP [cytosol] + Water [cytosol] + Ornithine [periplasm] → ADP [cytosol] + proton [cytosol] + Ornithine [cytosol] + hydrogenphosphate [cytosol]

52. Ornithine diffusion extracellular to periplasm (ORNtex)
   Ornithine [extracellular space] ⇌ Ornithine [periplasm]

53. L-aspartate diffusion extracellular to periplasm (ASP_Ltex)
   L-aspartate [extracellular space] ⇌ L-aspartate [periplasm]

54. L-aspartate transport via ABC system, periplasmatic (ASPabcpp), EC 3.6.3.21
   L-aspartate [periplasm] + ATP [cytosol] + Water [cytosol] → ADP [cytosol] + L-aspartate [cytosol] + proton [cytosol] + hydrogenphosphate [cytosol]

55. L-aspartate reversible transport via proton symport, periplasmatic (ASPt2rpp)
   L-aspartate [periplasm] + proton [periplasm] ⇌ L-aspartate [cytosol] + proton [cytosol]

56. Aspartate transport via proton symport (2 H) irreversible, periplasmatic (ASPt2_2ipp)
   L-aspartate [periplasm] + 2 proton [periplasm] → L-aspartate [cytosol] + 2 proton [cytosol]

57. (R)-3-hydroxybutyrate diffusion extracellular to periplasm (BHBtex)
   (R)-3-hydroxybutyrate [extracellular space] ⇌ (R)-3-hydroxybutyrate [periplasm]

58. Transport of (R)-3-hydroxybutanoate [extraorganism-cytosol](passive), periplasmatic (BHBtppp)
   (R)-3-hydroxybutyrate [periplasm] ⇌ (R)-3-hydroxybutyrate [cytosol]

59. butanesulfonate diffusion extracellular to periplasm (BUTSO3tex)
   butanesulfonate [extracellular space] ⇌ butanesulfonate [periplasm]

60. butanesulfonate transport via ABC system, periplasmatic (BUTSO3abcpp)
   ATP [cytosol] + butanesulfonate [periplasm] + Water [cytosol] → ADP [cytosol] + butanesulfonate [cytosol] + proton [cytosol] + hydrogenphosphate [cytosol]

61. butyrate diffusion extracellular to periplasm (BUTtex)
   Butyrate [extracellular space] ⇌ Butyrate [periplasm]

62. Butyrate Transport via Proton Symport, Reversible, periplasmatic (BUTt2rpp)
   Butyrate [periplasm] + proton [periplasm] ⇌ Butyrate [cytosol] + proton [cytosol]

63. calcium(2+) diffusion extracellular to periplasm (CA2tex), EC 3.6.3.8
   calcium(2+) [extracellular space] ⇌ calcium(2+) [periplasm]

64. Calcium transport via proton antiport, irreversible, periplasmatic (CAt4ipp)
   calcium(2+) [periplasm] + proton [cytosol] → calcium(2+) [cytosol] + proton [periplasm]

65. Cob(I)alamin diffusion extracellular to periplasm (CBL1tex)
   Cob(I)alamin [extracellular space] ⇌ Cob(I)alamin [periplasm]

66. Cob(1)alamin transport via ABC system, periplasmatic (CBL1abcpp), EC 3.6.3.33
   ATP [cytosol] + Cob(I)alamin [periplasm] + Water [cytosol] → ADP [cytosol] + Cob(I)alamin [cytosol] + proton [cytosol] + hydrogenphosphate [cytosol]

67. Cob(II)alamin diffusion extracellular to periplasm (CBL2tex)
   Cob(II)alamin [extracellular space] ⇌ Cob(II)alamin [periplasm]

68. Cob(II)alamin transport via ABC system, periplasmatic (CBL2abcpp)
   ATP [cytosol] + Cob(II)alamin [periplasm] + Water [cytosol] → ADP [cytosol] + Cob(II)alamin [cytosol] + proton [cytosol] + hydrogenphosphate [cytosol]

69. cadmium transport out via ABC system, periplasmatic (CD2abc1pp)
   ATP [cytosol] + Cadmium [cytosol] + Water [cytosol] → ADP [cytosol] + Cadmium [periplasm] + proton [cytosol] + hydrogenphosphate [cytosol]

70. cadmium transport out via antiport, reversible, periplasmatic (CD2t6rpp)
   Cadmium [cytosol] + proton [periplasm] + potassium [periplasm] ⇌ Cadmium [periplasm] + proton [cytosol] + potassium [cytosol]

71. Cadmium diffusion extracellular to periplasm (CD2tex)
   Cadmium [extracellular space] ⇌ Cadmium [periplasm]

72. potassium transport via uniport reversible (facilitated diffusion), periplasmatic (Kt1rpp)
   potassium [periplasm] ⇌ potassium [cytosol]

73. potassium proton antiporter irreversible, periplasmatic (Kt3pp)
   proton [periplasm] + potassium [cytosol] → proton [cytosol] + potassium [periplasm]

74. potassium diffusion extracellular to periplasm (Ktex)
   potassium [extracellular space] ⇌ potassium [periplasm]

75. ZN2t4, periplasmatic (ZN2t4pp)
   proton [periplasm] + potassium [periplasm] + Zinc [cytosol] ⇌ proton [cytosol] + potassium [cytosol] + Zinc [periplasm]

76. Zinc diffusion extracellular to periplasm (ZN2tex)
   Zinc [extracellular space] ⇌ Zinc [periplasm]

77. zinc transport via ABC system, periplasmatic (ZNabcpp), EC 3.6.3.5
   ATP [cytosol] + Water [cytosol] + Zinc [periplasm] → ADP [cytosol] + proton [cytosol] + hydrogenphosphate [cytosol] + Zinc [cytosol]

78. L-cysteinylglycine diffusion extracellular to periplasm (CGLYtex)
   L-cysteinylglycine [extracellular space] ⇌ L-cysteinylglycine [periplasm]

79. L-cysteinylglycine transport via ABC system, periplasmatic (CGLYabcpp)
   ATP [cytosol] + L-cysteinylglycine [periplasm] + Water [cytosol] → ADP [cytosol] + L-cysteinylglycine [cytosol] + proton [cytosol] + hydrogenphosphate [cytosol]

80. Chloramphenicol diffusion extracellular to periplasm (CHLPHNCLtex)
   Chloramphenicol [extracellular space] ⇌ Chloramphenicol [periplasm]

81. Chloramphenicol transport, reversible, hypothetical reaction, periplasmatic (tCAPpp)
   Chloramphenicol [periplasm] ⇌ Chloramphenicol [cytosol]

82. Choline diffusion extracellular to periplasm (CHOLtex)
   Choline [extracellular space] ⇌ Choline [periplasm]

83. choline transport via proton symport, reversible, periplasmatic (CHLt2rpp)
   Choline [periplasm] + proton [periplasm] ⇌ Choline [cytosol] + proton [cytosol]

84. Citrate diffusion extracellular to periplasm (CITtex)
   Citrate [extracellular space] ⇌ Citrate [periplasm]

85. iron (III) dicitrate transport via ABC system, periplasmatic (FEDCabcpp)
   ATP [cytosol] + 2 Citrate [periplasm] + Fe3+ [periplasm] + Water [cytosol] → ADP [cytosol] + 2 Citrate [cytosol] + Fe3+ [cytosol] + proton [cytosol] + hydrogenphosphate [cytosol]

86. Chloride diffusion extracellular to periplasm (CLtex)
   Chloride [extracellular space] ⇌ Chloride [periplasm]

87. Major Facilitator(MFS) TCDB:2.A.1.14.6, periplasmatic (r2137pp)
   Chloride [periplasm] ⇌ Chloride [cytosol]

88. carbon dioxide diffusion extracellular to periplasm (CO2tex)
   Carbon dioxide [extracellular space] ⇌ Carbon dioxide [periplasm]

89. CO2 Transporter via Diffusion, periplasmatic (CO2tpp)
   Carbon dioxide [periplasm] ⇌ Carbon dioxide [cytosol]

90. Co2+ diffusion extracellular to periplasm (COBALT2tex)
   Co2+ [extracellular space] ⇌ Co2+ [periplasm]

91. cobalt transport in/out via permease (no H+), periplasmatic (COBALTt5pp)
   Co2+ [cytosol] ⇌ Co2+ [periplasm]

92. cytosine diffusion extracellular to periplasm (CSNtex)
   cytosine [extracellular space] ⇌ cytosine [periplasm]

93. cytosine transport in via proton symport, periplasmatic (CSNt2pp)
   cytosine [periplasm] + proton [periplasm] → cytosine [cytosol] + proton [cytosol]

94. Cu2+ diffusion extracellular to periplasm (CU2tex)
   Cu2+ [extracellular space] ⇌ Cu2+ [periplasm]

95. Copper transport via ABC system, periplasmatic (Cuabcpp)
   ATP [cytosol] + Cu2+ [periplasm] + Water [cytosol] → ADP [cytosol] + Cu2+ [cytosol] + proton [cytosol] + hydrogenphosphate [cytosol]

96. Copper export via ATPase, periplasmatic (Cut1pp)
   ATP [cytosol] + Cu2+ [cytosol] + Water [cytosol] → ADP [cytosol] + Cu2+ [periplasm] + proton [cytosol] + hydrogenphosphate [cytosol]

97. Cyanate diffusion extracellular to periplasm (CYNTtex)
   Cyanate [extracellular space] ⇌ Cyanate [periplasm]

98. Cyanate transport via proton symport, periplasmatic (CYNTt2pp)
   Cyanate [periplasm] + proton [periplasm] → Cyanate [cytosol] + proton [cytosol]

99. Clonazepam diffusion extracellular to periplasm (CZPtex)
   Clonazepam [extracellular space] ⇌ Clonazepam [periplasm]

100. Clonazepam transport, reversible, hypothetical reaction, periplasmatic (tCZPpp)
   Clonazepam [periplasm] ⇌ Clonazepam [cytosol]

101. ethanesulfonate diffusion extracellular to periplasm (ETHSO3tex)
   ethanesulfonate [extracellular space] ⇌ ethanesulfonate [periplasm]

102. ethanesulfonate transport via ABC system, periplasmatic (ETHSO3abcpp)
   ATP [cytosol] + ethanesulfonate [periplasm] + Water [cytosol] → ADP [cytosol] + ethanesulfonate [cytosol] + proton [cytosol] + hydrogenphosphate [cytosol]

103. ethanol diffusion extracellular to periplasm (ETOHtex)
   Ethanol [extracellular space] ⇌ Ethanol [periplasm]

104. ethanol reversible transport via proton symport, periplasmatic (ETOHt2rpp)
   Ethanol [periplasm] + proton [periplasm] ⇌ Ethanol [cytosol] + proton [cytosol]

105. Fe2+ diffusion extracellular to periplasm (FE2tex)
   Fe2+ [extracellular space] ⇌ Fe2+ [periplasm]

106. iron (II) transport via ABC system, periplasmatic (FE2abcpp)
   ATP [cytosol] + Fe2+ [periplasm] + Water [cytosol] → ADP [cytosol] + Fe2+ [cytosol] + proton [cytosol] + hydrogenphosphate [cytosol]

107. Fe3+ diffusion extracellular to periplasm (FE3tex)
   Fe3+ [extracellular space] ⇌ Fe3+ [periplasm]

108. iron (III) transport via ABC system, periplasmatic (FE3abcpp), EC 3.6.3.30
   ATP [cytosol] + Fe3+ [periplasm] + Water [cytosol] → ADP [cytosol] + Fe3+ [cytosol] + proton [cytosol] + hydrogenphosphate [cytosol]

109. Ferrichrome diffusion extracellular to periplasm (FECRMtex)
   Ferrichrome [extracellular space] ⇌ Ferrichrome [periplasm]

110. Ferrichrome transport via ABC module, periplasmatic (FECRMabcpp), EC 3.6.3.34
   ATP [cytosol] + Ferrichrome [periplasm] + Water [cytosol] → ADP [cytosol] + Ferrichrome [cytosol] + proton [cytosol] + hydrogenphosphate [cytosol]

111. D-Fructose diffusion extracellular to periplasm (FRUtex)
   D-Fructose [extracellular space] ⇌ D-Fructose [periplasm]

112. D-fructose transport via PEP:Pyr PTS, periplasmatic (FRUptspp)
   D-Fructose [periplasm] + Phosphoenolpyruvate [cytosol] → D-Fructose 1-phosphate [cytosol] + Pyruvate [cytosol]

113. Fumarate diffusion extracellular to periplasm (FUMtex)
   Fumarate [extracellular space] ⇌ Fumarate [periplasm]

114. Fumarate transport via proton symport (2 H), periplasmatic (FUMt2_2pp)
   Fumarate [periplasm] + 2 proton [periplasm] → Fumarate [cytosol] + 2 proton [cytosol]

115. Fumarate transport via diffusion, periplasmatic (FUMtpp)
   Fumarate [cytosol] ⇌ Fumarate [periplasm]

116. D-Galactonate diffusion extracellular to periplasm (GALCTN_Dtex)
   D-Galactonate [extracellular space] ⇌ D-Galactonate [periplasm]

117. D-galactonate transport via proton symport, reversible, periplasmatic (GALCTNt2rpp)
   D-Galactonate [periplasm] + proton [periplasm] ⇌ D-Galactonate [cytosol] + proton [cytosol]

118. D-Galactarate diffusion extracellular to periplasm (GALCT_Dtex)
   D-Galactarate [extracellular space] ⇌ D-Galactarate [periplasm]

119. galactarate transport in via proton symport, periplasmatic (GALACtpp)
   D-Galactarate [periplasm] + proton [periplasm] ⇌ D-Galactarate [cytosol] + proton [cytosol]

120. galactitol diffusion extracellular to periplasm (GALTtex)
   galactitol [extracellular space] ⇌ galactitol [periplasm]

121. Galactitol transport via PEP:Pyr PTS, periplasmatic (GALTptspp)
   galactitol [periplasm] + Phosphoenolpyruvate [cytosol] → Galactitol 1-phosphate [cytosol] + Pyruvate [cytosol]

122. D-Glucosamine diffusion extracellular to periplasm (GAMtex)
   D-Glucosamine [extracellular space] ⇌ D-Glucosamine [periplasm]

123. D-glucosamine transport via PEP:Pyr PTS, periplasmatic (GAMptspp)
   D-Glucosamine [periplasm] + Phosphoenolpyruvate [cytosol] → D-Glucosamine 6-phosphate [cytosol] + Pyruvate [cytosol]

124. glycolaldehyde diffusion extracellular to periplasm (GCALDtex)
   glycolaldehyde [extracellular space] ⇌ glycolaldehyde [periplasm]

125. Glycoaldehydye reversible transport, periplasmatic (GCALDtpp)
   glycolaldehyde [periplasm] ⇌ glycolaldehyde [cytosol]

126. D-gluconate diffusion extracellular to periplasm (GLCNtex)
   D-gluconate [extracellular space] ⇌ D-gluconate [periplasm]

127. D-glucarate(2-) diffusion extracellular to periplasm (GLCRtex)
   D-glucarate(2-) [extracellular space] ⇌ D-glucarate(2-) [periplasm]

128. glucarate transport in via proton symport, periplasmatic (GLCRt2pp)
   D-glucarate(2-) [periplasm] + proton [periplasm] ⇌ D-glucarate(2-) [cytosol] + proton [cytosol]

129. D-glucose diffusion extracellular to periplasm (GLC_Dtex)
   D-glucose [extracellular space] ⇌ D-glucose [periplasm]

130. D-glucose transport via PEP:Pyr PTS, periplasmatic (GLCptspp)
   D-glucose [periplasm] + Phosphoenolpyruvate [cytosol] → D-Glucose 6-phosphate [cytosol] + Pyruvate [cytosol]

131. L-glutamate diffusion extracellular to periplasm (GLU_Ltex)
   L-glutamate [extracellular space] ⇌ L-glutamate [periplasm]

132. L-glutamate transport via ABC system, periplasmatic (GLUabcpp), EC 3.6.3.21
   ATP [cytosol] + L-glutamate [periplasm] + Water [cytosol] → ADP [cytosol] + L-glutamate [cytosol] + proton [cytosol] + hydrogenphosphate [cytosol]

133. L-glutamate transport via proton symport, reversible, periplasmatic (GLUt2rpp)
   L-glutamate [periplasm] + proton [periplasm] ⇌ L-glutamate [cytosol] + proton [cytosol]

134. Na+/glutamate symport (reversible), periplasmatic (GLUt4rpp)
   L-glutamate [periplasm] + Sodium [periplasm] ⇌ L-glutamate [cytosol] + Sodium [cytosol]

135. Glycyl-L-asparagine diffusion extracellular to periplasm (GLYASNtex)
   Glycyl-L-asparagine [extracellular space] ⇌ Glycyl-L-asparagine [periplasm]

136. Glycyl-L-asparagine transport via ABC system, periplasmatic (GLYASNabcpp)
   ATP [cytosol] + Glycyl-L-asparagine [periplasm] + Water [cytosol] → ADP [cytosol] + Glycyl-L-asparagine [cytosol] + proton [cytosol] + hydrogenphosphate [cytosol]

137. Glycyl-L-aspartate diffusion extracellular to periplasm (GLYASPtex)
   Glycyl-L-aspartate [extracellular space] ⇌ Glycyl-L-aspartate [periplasm]

138. Glycyl-L-aspartate transport via ABC system, periplasmatic (GLYASPabcpp)
   ATP [cytosol] + Glycyl-L-aspartate [periplasm] + Water [cytosol] → ADP [cytosol] + Glycyl-L-aspartate [cytosol] + proton [cytosol] + hydrogenphosphate [cytosol]

139. glycine betaine diffusion extracellular to periplasm (GLYBtex)
   glycine betaine [extracellular space] ⇌ glycine betaine [periplasm]

140. Glycine betaine transport via ABC system, periplasmatic (GLYBabcpp)
   ATP [cytosol] + glycine betaine [periplasm] + Water [cytosol] → ADP [cytosol] + glycine betaine [cytosol] + proton [cytosol] + hydrogenphosphate [cytosol]

141. Glycine betaine transport via proton symport, reversible, periplasmatic (GLYBt2rpp)
   glycine betaine [periplasm] + proton [periplasm] ⇌ glycine betaine [cytosol] + proton [cytosol]

142. Gly-Cys diffusion extracellular to periplasm (GLYCYStex)
   Gly-Cys [extracellular space] ⇌ Gly-Cys [periplasm]

143. Gly-Cys ABC transporter, periplasmatic (GLYCYSabcpp)
   ATP [cytosol] + Gly-Cys [periplasm] + Water [cytosol] → ADP [cytosol] + Gly-Cys [cytosol] + proton [cytosol] + hydrogenphosphate [cytosol]

144. Glycyl-L-glutamine diffusion extracellular to periplasm (GLYGLNtex)
   Glycyl-L-glutamine [extracellular space] ⇌ Glycyl-L-glutamine [periplasm]

145. Glycyl-L-glutamine transport via ABC system, periplasmatic (GLYGLNabcpp)
   ATP [cytosol] + Glycyl-L-glutamine [periplasm] + Water [cytosol] → ADP [cytosol] + Glycyl-L-glutamine [cytosol] + proton [cytosol] + hydrogenphosphate [cytosol]

146. Glycyl-L-glutamate diffusion extracellular to periplasm (GLYGLUtex)
   Glycyl-L-glutamate [extracellular space] ⇌ Glycyl-L-glutamate [periplasm]

147. Glycyl-L-glutamate transport via ABC system, periplasmatic (GLYGLUabcpp)
   ATP [cytosol] + Glycyl-L-glutamate [periplasm] + Water [cytosol] → ADP [cytosol] + Glycyl-L-glutamate [cytosol] + proton [cytosol] + hydrogenphosphate [cytosol]

148. Glycylleucine diffusion extracellular to periplasm (GLYLEUtex)
   Glycylleucine [extracellular space] ⇌ Glycylleucine [periplasm]

149. Transport of Glycylleucine by the Apical Pept1 Amino Acid Transporters, periplasmatic (GLYLEUPEPT1tcpp)
   Glycylleucine [periplasm] + proton [periplasm] → Glycylleucine [cytosol] + proton [cytosol]

150. Glycyl-L-methionine diffusion extracellular to periplasm (GLYMETtex)
   Glycyl-L-methionine [extracellular space] ⇌ Glycyl-L-methionine [periplasm]

151. Glycyl-L-methionine transport via ABC system, periplasmatic (GLYMETabcpp)
   ATP [cytosol] + Glycyl-L-methionine [periplasm] + Water [cytosol] → ADP [cytosol] + Glycyl-L-methionine [cytosol] + proton [cytosol] + hydrogenphosphate [cytosol]

152. Glycylphenylalanine diffusion extracellular to periplasm (GLYPHEtex)
   Glycylphenylalanine [extracellular space] ⇌ Glycylphenylalanine [periplasm]